Lipopolysaccharide Biosynthesis / Recycling in Escherichia coli str. K-12 substr. MG1655
Subsystem of iML1515_bdo_production (SystemsBioinformatics/CatProductsAnalysis), a genome-scale metabolic model of Escherichia coli str. K-12 substr. MG1655. It holds 72 reactions and 59 genes.
The model file names no subsystems; reactions are grouped by the subsystem or pathway that their identifiers have in BiGG, VMH, KEGG or MetaCyc, so a group may be only a fragment of its pathway.

- Sedoheptulose 7-phosphate → D-Glycero-D-manno-heptose 7-phosphate in the cytosol. Sedoheptulose 7-phosphate isomerase (EC 5.3.1.28), encoded by gmhA. KEGG R05645, R09768; MetaNetX MNXR139387.
- ATP + D-Glycero-D-manno-heptose 7-phosphate → ADP + D-Glycero-D-manno-heptose 1,7-bisphosphate + H+ in the cytosol. D-glycero-D-manno-heptose 7-phosphate kinase, encoded by hldE. MetaNetX MNXR143147.
- D-Glycero-D-manno-heptose 1,7-bisphosphate + H2O → D-Glycero-D-manno-heptose 1-phosphate + Phosphate in the cytosol. D-glycero-D-manno-heptose 1,7-bisphosphate phosphatase, encoded by gmhB. MetaNetX MNXR100380.
- ATP + D-Glycero-D-manno-heptose 1-phosphate + H+ → ADP-D-glycero-D-manno-heptose + Diphosphate in the cytosol. D-glycero-D-manno-hepose 1-phosphate adenyltransferase (EC 2.7.7.70), encoded by hldE. Rhea 27468, 27466; KEGG R05644; MetaNetX MNXR100378.
- ADP-D-glycero-D-manno-heptose → ADP-L-glycero-D-manno-heptose in the cytosol. ADP-D-glycero-D-manno-heptose epimerase (EC 5.1.3.20), encoded by rfaD. Rhea 17579, 17578; KEGG R05176; MetaNetX MNXR95551.
- ADP-L-glycero-D-manno-heptose + Glucosyl-glucosyl-galactosyl-glucosyl-inner core oligosaccharide lipid A → ADP + Core oligosaccharide lipid A + H+ in the cytosol. Heptosyltransferase IV (LPS core synthesis) (EC 2.4.1.56), encoded by waaU. MetaNetX MNXR100607.
- ATP [cytosol] + Core oligosaccharide lipid A [cytosol] + H2O [cytosol] → ADP [cytosol] + Core oligosaccharide lipid A [periplasm] + H+ [cytosol] + Phosphate [cytosol]. Core oligosaccharide lipid A transport via ABC system (periplasm), encoded by msbA. MetaNetX MNXR96844.
- Core oligosaccharide lipid A + (O16 antigen)x4 undecaprenyl diphosphate → H+ + (O16 antigen)x4 core oligosaccharide lipid A + Undecaprenyl diphosphate in the periplasm. O16 anitgen (x4) ligase (periplasm), encoded by waaL. MetaNetX MNXR143257.
- ATP [cytosol] + H2O [cytosol] + (O16 antigen)x4 core oligosaccharide lipid A [periplasm] → ADP [cytosol] + H+ [cytosol] + (O16 antigen)x4 core oligosaccharide lipid A [extracellular space] + Phosphate [cytosol]. O16 antigen (x4) core oligosaccharide lipid A transport via ABC system (periplasm to extracellular), encoded by lptG and lptF and lptC and lptB and lptA and lptD and lptE. MetaNetX MNXR102075.
- Core oligosaccharide lipid A + Undecaprenyl diphosphate → Core oligosaccharide lipid A diphosphate + Undecaprenyl phosphate in the periplasm. Lipid A core kinase (periplasm), encoded by lpxT. MetaNetX MNXR96842.
- ATP [cytosol] + Core oligosaccharide lipid A diphosphate [periplasm] + H2O [cytosol] → ADP [cytosol] + Core oligosaccharide lipid A diphosphate [extracellular space] + H+ [cytosol] + Phosphate [cytosol]. Core oligosaccharide lipid A diphosphate transport via ABC system (periplasm to extracellular), encoded by lptG and lptF and lptC and lptB and lptA and lptD and lptE. MetaNetX MNXR96843.
- Undecaprenyl phosphate [periplasm] → Undecaprenyl phosphate [cytosol]. Undecaprenyl phosphate transport (cytoplasm to periplasm), no gene assigned. MetaNetX MNXR105045.
- Undecaprenyl phosphate + Uridine 5''-diphospho-{beta}-4-deoxy-4-formamido-L-arabinose → Undecaprenyl phosphate-4-amino-4-formyl-L-arabinose + UDP in the cytosol. Undecaprenyl phosphate-L-Ara4FN transferase, encoded by arnC. MetaNetX MNXR105133.
- H2O + Undecaprenyl phosphate-4-amino-4-formyl-L-arabinose → Formate + Undecaprenyl phosphate-4-amino-4-deoxy-L-arabinose in the cytosol. Undecaprenyl phosphate-L-Ara4FN formylase, encoded by arnD. MetaNetX MNXR105132.
- Undecaprenyl phosphate-4-amino-4-deoxy-L-arabinose [cytosol] → Undecaprenyl phosphate-4-amino-4-deoxy-L-arabinose [periplasm]. Transport (cytoplasm to periplasm), encoded by arnF and arnE. MetaNetX MNXR105114.
- Core oligosaccharide lipid A + Undecaprenyl phosphate-4-amino-4-deoxy-L-arabinose → 4-Amino-4-deoxy-L-arabinose modified core oligosaccharide lipid A + Undecaprenyl phosphate in the periplasm. 4-amino-4-deoxy-L-arabinotransferase (LPS lipid A modification, periplasmic face of membrane)), encoded by arnT. MetaNetX MNXR100954.
- 4-Amino-4-deoxy-L-arabinose modified core oligosaccharide lipid A [periplasm] + ATP [cytosol] + H2O [cytosol] → 4-Amino-4-deoxy-L-arabinose modified core oligosaccharide lipid A [extracellular space] + ADP [cytosol] + H+ [cytosol] + Phosphate [cytosol]. Arabinose modified core oligosaccharide lipid A transport via ABC system (periplasm to extracellular), encoded by lptG and lptF and lptC and lptB and lptA and lptD and lptE. MetaNetX MNXR95378.
- Core oligosaccharide lipid A + (enterobacterial common antigen)x4 undecaprenyl-diphosphate → (enterobacterial common antigen)x4 core oligosaccharide lipid A + H+ + Undecaprenyl diphosphate in the periplasm. Enterobacterial common antigen (x4) O-antigen ligase (periplasm), encoded by waaL. MetaNetX MNXR142825.
- ATP [cytosol] + (enterobacterial common antigen)x4 core oligosaccharide lipid A [periplasm] + H2O [cytosol] → ADP [cytosol] + (enterobacterial common antigen)x4 core oligosaccharide lipid A [extracellular space] + H+ [cytosol] + Phosphate [cytosol]. Enterobacterial common antigen (x4) core oligosaccharide lipid A transport via ABC system (periplasm to extracellular), encoded by lptG and lptF and lptC and lptB and lptA and lptD and lptE. MetaNetX MNXR97871.
- ATP [cytosol] + Core oligosaccharide lipid A [periplasm] + H2O [cytosol] → ADP [cytosol] + Core oligosaccharide lipid A [extracellular space] + H+ [cytosol] + Phosphate [cytosol]. Core oligosaccharide lipid A transport via ABC system (periplasm to extracellular), encoded by lptE and lptA and lptG and lptB and lptC and lptD and lptF. MetaNetX MNXR96845.
- Core oligosaccharide lipid A + H+ + Hexadecanoate (n-C16:0) → H2O + Hepta-acylated core oligosaccharide lipid A (E. coli) in the extracellular space. Core oligosaccharide lipid A:hexadecanoate transferase (n-C16:0) (extracellular membrane), encoded by pagP. MetaNetX MNXR101078.
- ADP-L-glycero-D-manno-heptose + KDO(2)-lipid (A) → ADP + H+ + Heptosyl-kdo2-lipidA in the cytosol. Heptosyltransferase I (LPS core synthesis) (EC 2.4), encoded by waaC. Rhea 28404, 28405; MetaNetX MNXR100602.
- ADP-L-glycero-D-manno-heptose + Heptosyl-kdo2-lipidA → ADP + H+ + Heptosyl-heptosyl-kdo2-lipidA in the cytosol. Heptosyltransferase II (LPS core synthesis) (EC 2), encoded by waaF. Rhea 28539, 28540; MetaNetX MNXR100604.
- ATP + Heptosyl-heptosyl-kdo2-lipidA → ADP + H+ + Phospho-heptosyl-heptosyl-kdo2-lipidA in the cytosol. LPS heptose kinase I (LPS core synthesis), encoded by waaP. MetaNetX MNXR138511.
- ADP-L-glycero-D-manno-heptose + Phospho-heptosyl-heptosyl-kdo2-lipidA → ADP + H+ + Heptosyl-phospho-heptosyl-heptosyl-kdo2-lipidA in the cytosol. Heptosyltransferase III (LPS core synthesis), encoded by waaQ. MetaNetX MNXR100606.
- ATP + Heptosyl-phospho-heptosyl-heptosyl-kdo2-lipidA → ADP + H+ + Phospho-heptosyl-phospho-heptosyl-heptosyl-kdo2-lipidA in the cytosol. LPS heptose kinase II (LPS core synthesis), encoded by waaY. MetaNetX MNXR138512.
- CMP-3-deoxy-D-manno-octulosonate + Phospho-heptosyl-phospho-heptosyl-heptosyl-kdo2-lipidA → CMP + H+ + Kdo-phospho-heptosyl-phospho-heptosyl-heptosyl-kdo2-lipidA in the cytosol. 3-deoxy-D-manno-octulosonic acid transferase III (LPS core biosynthesis), encoded by waaZ. MetaNetX MNXR101686.
- DTDP-L-rhamnose + Kdo-phospho-heptosyl-phospho-heptosyl-heptosyl-kdo2-lipidA → DTDP + H+ + Inner core oligosaccharide lipid A (E coli) in the cytosol. Rhamnosyltransferase I (LPS core biosynthesis), encoded by waaS. MetaNetX MNXR104025.
- Inner core oligosaccharide lipid A (E coli) + UDPglucose → Glucosyl-inner core oligosaccharide lipid A + H+ + UDP in the cytosol. Glucosyltransferase I (LPS core synthesis), encoded by waaG. MetaNetX MNXR143137.
- Glucosyl-inner core oligosaccharide lipid A + UDPglucose → Galactosyl-glucosyl-inner core oligosaccharide lipid A + H+ + UDP in the cytosol. Galactosyltransferase I (LPS core synthesis), encoded by waaB. MetaNetX MNXR143120.
- Galactosyl-glucosyl-inner core oligosaccharide lipid A + UDPglucose → Glucosyl-galactosyl-glucosyl-inner core oligosaccharide lipid A + H+ + UDP in the cytosol. Glucosyltransferase II (LPS core synthesis), encoded by waaO. MetaNetX MNXR143138.
- Glucosyl-galactosyl-glucosyl-inner core oligosaccharide lipid A + UDPglucose → Glucosyl-glucosyl-galactosyl-glucosyl-inner core oligosaccharide lipid A + H+ + UDP in the cytosol. Glucosyltransferase III (LPS core synthesis), encoded by waaJ. MetaNetX MNXR143139.
- D-Arabinose 5-phosphate + H2O + Phosphoenolpyruvate → 3-Deoxy-D-manno-octulosonate 8-phosphate + Phosphate in the cytosol. 3-deoxy -D-manno-octulosonic -acid 8-phosphate synthase (EC 2.5.1.55), encoded by kdsA. Rhea 14054, 14053; KEGG R03254; MetaNetX MNXR141202.
- H2O + 3-Deoxy-D-manno-octulosonate 8-phosphate → 3-Deoxy-D-manno-2-octulosonate + Phosphate in the cytosol. 3-deoxy-manno-octulosonate-8-phosphatase (EC 3.1.3.45), encoded by kdsC. Rhea 11501, 11503; MetaNetX MNXR141191.
- CTP + 3-Deoxy-D-manno-2-octulosonate → CMP-3-deoxy-D-manno-octulosonate + Diphosphate in the cytosol. 3-deoxy-manno-octulosonate cytidylyltransferase (EC 2.7.7.38), encoded by kdsB. Rhea 23449, 23448; MetaNetX MNXR100932.
- CMP-3-deoxy-D-manno-octulosonate + 2,3,2'3'-Tetrakis(beta-hydroxymyristoyl)-D-glucosaminyl-1,6-beta-D-glucosamine 1,4'-bisphosphate → CMP + H+ + KDO-lipid IV(A) in the cytosol. 3-deoxy-D-manno-octulosonic acid transferase (EC 2.4.99.12), encoded by waaA. Rhea 28067, 28068; KEGG R04658; MetaNetX MNXR101683.
- CMP-3-deoxy-D-manno-octulosonate + KDO-lipid IV(A) → CMP + H+ + KDO(2)-lipid IV(A) in the cytosol. 3-deoxy-D-manno-octulosonic acid transferase (EC 2.4.99.13), encoded by waaA. Rhea 28063, 28062; KEGG R05074, R06285; MetaNetX MNXR101684.
- Dodecanoyl-ACP (n-C12:0ACP) + KDO(2)-lipid IV(A) → Acyl carrier protein + KDO(2)-lipid IV(A) with laurate in the cytosol. Endotoxin Synthesis (lauroyl transferase) (EC 2.3.1.241), encoded by lpxL. MetaNetX MNXR97899.
- (R)-3-Hydroxytetradecanoyl-[acyl-carrier protein] + UDP-N-acetyl-D-glucosamine ⇌ Acyl carrier protein + UDP-3-O-(3-hydroxytetradecanoyl)-N-acetylglucosamine in the cytosol. UDP-N-acetylglucosamine acyltransferase (EC 2.3.1.129), encoded by acpP and lpxA. KEGG R04567; MetaNetX MNXR105028.
- H2O + UDP-3-O-(3-hydroxytetradecanoyl)-N-acetylglucosamine → Acetate + UDP-3-O-(3-hydroxytetradecanoyl)-D-glucosamine in the cytosol. UDP-3-O-acetylglucosamine deacetylase (EC 3.5.1.108), encoded by lpxC. Rhea 25212, 25209; KEGG R04587; MetaNetX MNXR105110.
- (R)-3-Hydroxytetradecanoyl-[acyl-carrier protein] + UDP-3-O-(3-hydroxytetradecanoyl)-D-glucosamine → Acyl carrier protein + H+ + UDP-2,3-bis(3-hydroxytetradecanoyl)glucosamine in the cytosol. UDP-3-O-(3-hydroxymyristoyl)glucosamine acyltransferase (EC 2.3.1.191), encoded by lpxD. KEGG R04550; MetaNetX MNXR105007.
- H2O + UDP-2,3-bis(3-hydroxytetradecanoyl)glucosamine → 2 H+ + 2,3-Bis(3-hydroxytetradecanoyl)-beta-D-glucosaminyl 1-phosphate + UMP in the cytosol. UDP-sugar hydrolase (EC 3.6.1.54), encoded by lpxH. Rhea 25216, 25215; KEGG R04549; MetaNetX MNXR105170.
- 2,3-Bis(3-hydroxytetradecanoyl)-beta-D-glucosaminyl 1-phosphate + UDP-2,3-bis(3-hydroxytetradecanoyl)glucosamine → H+ + Lipid A Disaccharide + UDP in the cytosol. Lipid A disaccaride synthase (EC 2.4.1.182), encoded by lpxB. Rhea 22668, 22669; KEGG R04606; MetaNetX MNXR101119.
- ATP + Lipid A Disaccharide → ADP + H+ + 2,3,2'3'-Tetrakis(beta-hydroxymyristoyl)-D-glucosaminyl-1,6-beta-D-glucosamine 1,4'-bisphosphate in the cytosol. Tetraacyldisaccharide 4'kinase (EC 2.7.1.130), encoded by lpxK. Rhea 20702, 20701; KEGG R04657; MetaNetX MNXR104762.
- KDO(2)-lipid IV(A) with laurate + Myristoyl-ACP (n-C14:0ACP) → Acyl carrier protein + KDO(2)-lipid (A) in the cytosol. Endotoxin Synthesis (myristoyl transferase) (EC 2.3.1.243), encoded by lpxM. MetaNetX MNXR97901.
- ATP [cytosol] + H2O [cytosol] + KDO(2)-lipid (A) [cytosol] → ADP [cytosol] + H+ [cytosol] + KDO(2)-lipid (A) [periplasm] + Phosphate [cytosol]. Lipid A transport via ABC system (periplasm), encoded by msbA. Rhea 35251, 35254; MetaNetX MNXR101082.
- KDO(2)-lipid (A) + Phosphatidylethanolamine (dihexadec-9enoyl, n-C16:1) → 1,2-Diacyl-sn-glycerol (dihexadec-9-enoyl, n-C16:1) + Phosphoethanolamine KDO(2)-lipid (A) in the periplasm. Phosphoethanolamine transferase (c-C16:1), encoded by eptB. MetaNetX MNXR102499.
- ATP [cytosol] + Phosphoethanolamine KDO(2)-lipid (A) [periplasm] + H2O [cytosol] → ADP [cytosol] + Phosphoethanolamine KDO(2)-lipid (A) [extracellular space] + H+ [cytosol] + Phosphate [cytosol]. Phosphoethanolamine lipid A transport via ABC system (periplasm to extracellular), encoded by lptG and lptF and lptC and lptB and lptA and lptD and lptE. MetaNetX MNXR97922.
- ATP [cytosol] + H2O [cytosol] + KDO(2)-lipid (A) [periplasm] → ADP [cytosol] + H+ [cytosol] + KDO(2)-lipid (A) [extracellular space] + Phosphate [cytosol]. Lipid A transport via ABC system (periplasm to extracellular), encoded by lptG and lptF and lptC and lptB and lptA and lptD and lptE. MetaNetX MNXR101083.
- H+ + Hexadecanoate (n-C16:0) + KDO(2)-lipid (A) → H2O + Hepta-acylated KDO(2)-lipid (A) in the extracellular space. Lipid A:hexadecanoate transferase (n-C16:0) (extracellular membrane), encoded by pagP. MetaNetX MNXR101079.
- KDO(2)-lipid (A) + Phosphatidylethanolamine (dioctadec-11-enoyl, n-C18:1) → 1,2-Diacyl-sn-glycerol (dioctadec-11-enoyl, n-C18:1) + Phosphoethanolamine KDO(2)-lipid (A) in the periplasm. Phosphoethanolamine transferase (c-C16:1), encoded by eptB. MetaNetX MNXR102500.
- Cis-hexadec-9-enoyl-[acyl-carrier protein] (n-C16:1) + KDO(2)-lipid IV(A) → Acyl carrier protein + KDO(2)-lipid IV(A) with palmitoleoyl in the cytosol. Endotoxin Synthesis (palmitoleoyl ACP), encoded by lpxP. MetaNetX MNXR97903.
- KDO(2)-lipid IV(A) with palmitoleoyl + Myristoyl-ACP (n-C14:0ACP) → Acyl carrier protein + Cold adapted KDO(2)-lipid (A) in the cytosol. Endotoxin Synthesis (myristoyl transferase), encoded by lpxM. MetaNetX MNXR97904.
- ATP [cytosol] + H2O [cytosol] + Cold adapted KDO(2)-lipid (A) [cytosol] → ADP [cytosol] + H+ [cytosol] + Cold adapted KDO(2)-lipid (A) [periplasm] + Phosphate [cytosol]. Lipid (cold) A transport via ABC system (periplasm), encoded by msbA. MetaNetX MNXR101077.
- ATP [cytosol] + H2O [cytosol] + Cold adapted KDO(2)-lipid (A) [periplasm] → ADP [cytosol] + H+ [cytosol] + Cold adapted KDO(2)-lipid (A) [extracellular space] + Phosphate [cytosol]. Cold lipid A transport via ABC system (periplasm to extracellular), encoded by lptG and lptF and lptC and lptB and lptA and lptD and lptE. MetaNetX MNXR96766.
- Undecaprenyl-diphospho N-acetylglucosamine-N-acetylmannosaminuronate-N-acetamido-4,6-dideoxy-D-galactose [cytosol] → Undecaprenyl-diphospho N-acetylglucosamine-N-acetylmannosaminuronate-N-acetamido-4,6-dideoxy-D-galactose [periplasm]. Enterobacterial common antigen transferase (flippase, cytoplasm to periplasm), encoded by wzxE. MetaNetX MNXR97878.
- 2 Undecaprenyl-diphospho N-acetylglucosamine-N-acetylmannosaminuronate-N-acetamido-4,6-dideoxy-D-galactose → (enterobacterial common antigen)x2 undecaprenyl-diphosphate + H+ + Undecaprenyl diphosphate in the periplasm. Enterobacterial common antigen polymerase (periplasm), encoded by wzzE and wzyE. MetaNetX MNXR97874.
- (enterobacterial common antigen)x2 undecaprenyl-diphosphate + Undecaprenyl-diphospho N-acetylglucosamine-N-acetylmannosaminuronate-N-acetamido-4,6-dideoxy-D-galactose → (enterobacterial common antigen)x3 undecaprenyl-diphosphate + H+ + Undecaprenyl diphosphate in the periplasm. Enterobacterial common antigen polymerase (periplasm), encoded by wzzE and wzyE. MetaNetX MNXR142826.
- (enterobacterial common antigen)x3 undecaprenyl-diphosphate + Undecaprenyl-diphospho N-acetylglucosamine-N-acetylmannosaminuronate-N-acetamido-4,6-dideoxy-D-galactose → (enterobacterial common antigen)x4 undecaprenyl-diphosphate + H+ + Undecaprenyl diphosphate in the periplasm. Enterobacterial common antigen polymerase (periplasm), encoded by wzzE and wzyE. MetaNetX MNXR142827.
- Acetyl-CoA + Rhamanosyl-N-acetylglucosamyl-undecaprenyl diphosphate → O-acetyl-rhamanosyl-N-acetylglucosamyl-undecaprenyl diphosphate + Coenzyme A in the cytosol. Rhamanosyl-N-acetylglucosamyl-undecaprenyl diphosphate O-acetyltransferase (LPS O16 antigen biosynthesis), encoded by wbbJ. MetaNetX MNXR102081.
- O-acetyl-rhamanosyl-N-acetylglucosamyl-undecaprenyl diphosphate + UDPglucose → Glucosyl-O-acetyl-rhamanosyl-N-acetylglucosamyl-undecaprenyl diphosphate + H+ + UDP in the cytosol. Glucosyltransferase I (LPS O16 antigen biosynthesis), encoded by wbbK. MetaNetX MNXR143258.
- Glucosyl-O-acetyl-rhamanosyl-N-acetylglucosamyl-undecaprenyl diphosphate + UDP-D-galacto-1,4-furanose → Galactofuranosyl-glucosyl-O-acetyl-rhamanosyl-N-acetylglucosamyl-undecaprenyl diphosphate + H+ + UDP in the cytosol. Galactofuranosyltransferase (LPS O16 antigen biosynthesis), encoded by wbbI. MetaNetX MNXR102085.
- Galactofuranosyl-glucosyl-O-acetyl-rhamanosyl-N-acetylglucosamyl-undecaprenyl diphosphate + UDPglucose → H+ + O16 antigen undecaprenyl diphosphate + UDP in the cytosol. Glucosyltransferase II (LPS O16 antigen biosynthesis), no gene assigned. MetaNetX MNXR143259.
- O16 antigen undecaprenyl diphosphate [cytosol] → O16 antigen undecaprenyl diphosphate [periplasm]. O16 antigen (flippase, cytoplasm to periplasm), encoded by rfbX. MetaNetX MNXR102082.
- (O16 antigen)x2 undecaprenyl diphosphate + O16 antigen undecaprenyl diphosphate → H+ + (O16 antigen)x3 undecaprenyl diphosphate + Undecaprenyl diphosphate in the periplasm. O16 antigen polymerase (periplasm), encoded by wzzB and wbbH. MetaNetX MNXR138661.
- (O16 antigen)x3 undecaprenyl diphosphate + O16 antigen undecaprenyl diphosphate → H+ + (O16 antigen)x4 undecaprenyl diphosphate + Undecaprenyl diphosphate in the periplasm. O16 antigen polymerase (periplasm), encoded by wzzB and wbbH. MetaNetX MNXR138662.
- 2 O16 antigen undecaprenyl diphosphate → H+ + (O16 antigen)x2 undecaprenyl diphosphate + Undecaprenyl diphosphate in the periplasm. O16 antigen polymerase (periplasm), encoded by wzzB and wbbH. MetaNetX MNXR102078.
- Nicotinamide adenine dinucleotide + UDP-D-glucuronate → CO2 + Nicotinamide adenine dinucleotide - reduced + UDP-4-keto-pyranose in the cytosol. UDP-glucuronate C-4'' decarboxylase (EC 1.1.1.305), encoded by arnA. Rhea 24703, 24705; KEGG R07658; MetaNetX MNXR105064.
- L-Glutamate + UDP-4-keto-pyranose ⇌ 2-Oxoglutarate + Uridine 5''-diphospho-{beta}-4-deoxy-4-amino-L-arabinose in the cytosol. UDP-4''-ketopentose:UDP-4-amino-4-deoxy-L-arabinose aminotransferase (EC 2.6.1.87), encoded by arnB. Rhea 24712, 24710; KEGG R07659; MetaNetX MNXR105074.
- 10-Formyltetrahydrofolate + Uridine 5''-diphospho-{beta}-4-deoxy-4-amino-L-arabinose → H+ + 5,6,7,8-Tetrahydrofolate + Uridine 5''-diphospho-{beta}-4-deoxy-4-formamido-L-arabinose in the cytosol. UDP-L-Ara4N formyltransferase (EC 2.1.2.13), encoded by arnA. Rhea 24708, 24706; KEGG R07660; MetaNetX MNXR105113.
- ATP [cytosol] + H2O [cytosol] + KDO(2)-lipid IV(A) [periplasm] → ADP [cytosol] + H+ [cytosol] + KDO(2)-lipid IV(A) [extracellular space] + Phosphate [cytosol]. KDO(2)-lipid IV A transport via ABC system (periplasm to extracellular), encoded by lptG and lptF and lptC and lptB and lptA and lptD and lptE. MetaNetX MNXR100900.
- 3-hydroxybenzoyl-CoA + H2O → 3-Hydroxybenzoate + Coenzyme A in the cytosol. 3-hydroxybenzoyl-CoA thioesterase, encoded by entH.

Genes: waaA, lpxH, lpxB, lpxK, kdsB, lpxL, lpxM, lpxP, gmhB, gmhA, rfaD, hldE, kdsA, kdsC, lpxD, lpxC, acpP, lpxA, wbbK, wzzB, wbbH, waaL, pagP, waaG, msbA, wzzE, wzyE, waaJ, waaU, arnT, wzxE, wbbJ, wbbI, rfbX, arnA, arnB, arnC, arnD, arnF, arnE, waaC, waaF, waaZ, waaS, waaB, waaO, waaP, waaQ, waaY, eptB, lptG, lptF, lptC, lptB, lptA, lptD, lptE, lpxT, entH